Polyketide sugar unit biosynthesis in Thermus scotoductus (strain ATCC 700910 / SA-01)
Subsystem of Path2Models BMID000000140551, a genome-scale metabolic model of Thermus scotoductus (strain ATCC 700910 / SA-01). It holds 1 reaction and 2 genes.
The model assigns no subsystems; reactions are grouped by the KEGG pathway of their KEGG reaction, so a group may be only a fragment of its pathway. Arrows are two-way because the pipeline did not curate directions.

1. dTTP:alpha-D-glucose-1-phosphate thymidylyltransferase, EC 2.7.7.24, 2.7.7.33
   H(+) + diphosphate(3-) + dTDP-alpha-D-glucose ⇌ H(+) + dTTP(3-) + alpha-D-glucose 1-phosphate(2-)  (intracellular)
   Genes: TSC_c02440 or MetaCyc_GCD4_244_MONOMER

Genes: TSC_c02440, MetaCyc_GCD4_244_MONOMER